AGORA2 Escherichia coli KTE161: Ascorbate and aldarate metabolism
Organism: Escherichia coli KTE161
7 reactions and 12 genes.

1. 2-Dehydro-3-deoxy-L-arabinonate hydro-lyase, EC 4.2.1.43
   2-Dehydro-3-deoxy-L-pentonate => 2,5-Dioxopentanoate + H2O  (cytosol)
   Genes: A31G_RS02540 or WP_001140914.1 or A31G_RS02615 or WP_000048190.1

2. L-ascorbate 6-phosphate lactonase, EC 3.1.1.-
   L-ascorbate-6-phosphate + H2O => 3-keto-L-gulonate-6-phosphate + H+  (cytosol)
   Genes: A31G_RS14545

3. galactarate dehydratase, EC 4.2.1.42
   D-Galactarate => 5-Dehydro-4-deoxy-D-glucarate + H2O  (cytosol)
   Genes: (A31G_RS20945 or WP_001825418.1) or (WP_001226601.1 or A31G_RS16545)

4. 5-dehydro-4-deoxyglucarate aldolase, EC 4.1.2.20
   5-Dehydro-4-deoxy-D-glucarate => 2-Hydroxy-3-oxopropanoate + Pyruvate  (cytosol)
   Genes: A31G_RS20935

5. 2-dehydro-3-deoxyglucarate aldolase (EC 4.1.2.20)
   2-Hydroxy-3-oxopropanoate + Pyruvate <=> 2-Dehydro-3-deoxy-D-glucarate  (cytosol)
   Genes: A31G_RS20935

6. glucarate dehydratase, EC 4.2.1.40
   D-glucarate(2-) => 5-Dehydro-4-deoxy-D-glucarate + H2O  (cytosol)
   Genes: A31G_RS21985 or WP_000098255.1

7. D-glucarate hydro-lyase, EC 4.2.1.40
   D-glucarate(2-) => 2-Dehydro-3-deoxy-D-glucarate + H2O  (cytosol)
   Genes: WP_000098255.1 or A31G_RS21985